Fructose and mannose metabolism in Clostridium hathewayi WAL 18680
Subsystem of AGORA2 Clostridium hathewayi WAL 18680, a genome-scale metabolic model of Clostridium hathewayi WAL 18680, version 2.01. It holds 21 reactions and 64 genes.

reaction | equation | compartment | EC | gene rule | PMID
ETLPT: ATP:erythritol 4-phosphotransferase | ATP + Erythritol ⇌ ADP + D-Erythritol 4-phosphate | cytosol | - | HMPREF9473_RS10140 or HMPREF9473_RS22035 or WP_006782431.1 | -
FBA2: D-Fructose 1-Phosphate D-Glyceraldehyde-3-Phosphate-Lyase | D-Fructose 1-phosphate ⇌ Dihydroxyacetone phosphate + D-Glyceraldehyde | cytosol | 4.1.2.13 | HMPREF9473_RS21595 or HMPREF9473_RS02485 or HMPREF9473_RS01775 or HMPREF9473_RS16590 or HMPREF9473_RS06220 or HMPREF9473_RS18970 or HMPREF9473_RS04755 or HMPREF9473_RS18100 | -
RMPA: Rhamnulose-1-phosphate aldolase | L-Rhamnulose 1-phosphate ⇌ Dihydroxyacetone phosphate + (S)-lactaldehyde | cytosol | 4.1.2.19 | HMPREF9473_RS07280 or WP_006779433.1 | -
TRIOK: Triokinase | ATP + D-Glyceraldehyde → ADP + Glyceraldehyde 3-phosphate + H+ | cytosol | 2.7.1.28 | HMPREF9473_RS03085 or WP_006778598.1 | -
FBP26: Fructose-2, 6-Bisphosphate 2-Phosphatase | beta-D-fructofuranose 2,6-bisphosphate(4-) + H2O → D-Fructose 6-phosphate + phosphate | cytosol | 3.1.3.46 | HMPREF9473_RS22885 or HMPREF9473_RS05000 | -
ADP1P: ADP:D-fructose-6-phosphate 1-phosphotransferase | ADP + D-Fructose 6-phosphate ⇌ AMP + D-Fructose 1,6-bisphosphate + H+ | cytosol | - | WP_050810092.1 or HMPREF9473_RS26135 or HMPREF9473_RS16485 or WP_006781300.1 or HMPREF9473_RS12090 or HMPREF9473_RS23775 or HMPREF9473_RS15845 or HMPREF9473_RS18965 or HMPREF9473_RS16440 or WP_006779064.1 or WP_006778253.1 or HMPREF9473_RS05445 or HMPREF9473_RS01365 or HMPREF9473_RS16480 | -
MAN6PI: Mannose-6-Phosphate Isomerase | D-Mannose 6-phosphate ⇌ D-Fructose 6-phosphate | cytosol | 5.3.1.8 | HMPREF9473_RS05075 or HMPREF9473_RS12950 or WP_006780572.1 or WP_006778990.1 or WP_006778148.1 or WP_006782526.1 | -
FK: Fucokinase | ATP + L-fucose → ADP + L-Fucose 1-phosphate + H+ | cytosol | 2.7.1.52 | HMPREF9473_RS09655 or WP_006779912.1 | -
MAN1PT: mannose-1-phosphate guanylyltransferase | GTP + H+ + D-Mannose 1-phosphate → GDP-alpha-D-mannose(2-) + Diphosphate | cytosol | 2.7.7.13 | WP_006778686.1 or WP_006778686.1 | -
GMAND: GDP-D-Mannose Dehydratase | GDP-alpha-D-mannose(2-) → GDP-4-dehydro-6-deoxy-alpha-D-mannose(2-) + H2O | cytosol | 4.2.1.47 | HMPREF9473_RS03515 or HMPREF9473_RS03675 or WP_006778684.1 | -
MAN1PT2: Mannose-1-Phosphate Guanylyltransferase (GDP) | GDP + H+ + D-Mannose 1-phosphate → GDP-alpha-D-mannose(2-) + phosphate | cytosol | 2.7.7.22 | HMPREF9473_RS03525 or HMPREF9473_RS03525 | -
MANA4: Alpha-galactosidase (EC 3.2.1.22) | H2O + mannotriose (beta-1,4) ⇌ D-Galactose + Melibiose | cytosol | 3.2.1.22 | WP_006778134.1 or HMPREF9473_RS22695 or HMPREF9473_RS00780 or HMPREF9473_RS22430 | -
MNLOR: mannitol:NAD+ 1-oxidoreductase | D-Mannitol + NAD+ ⇌ H+ + D-Mannose + NADH | cytosol | - | WP_006782025.1 | -
HEX4: Hexokinase (D-Mannose:ATP) | ATP + D-Mannose → ADP + H+ + D-Mannose 6-phosphate | cytosol | 2.7.1.1, 2.7.1.7 | - | -
PMANM: Phosphomannomutase | D-Mannose 1-phosphate ⇌ D-Mannose 6-phosphate | cytosol | 5.4.2.8 | HMPREF9473_RS03790 | -
RMI: L-rhamnose isomerase | L-Rhamnose ⇌ L-Rhamnulose | cytosol | 5.3.1.14 | (HMPREF9473_RS07275 or WP_006779432.1) or (HMPREF9473_RS07275 or WP_006779432.1) | -
RMK: rhamnulokinase | ATP + L-Rhamnulose → ADP + H+ + L-Rhamnulose 1-phosphate | cytosol | 2.7.1.5 | WP_034858082.1 or HMPREF9473_RS07265 | -
SBTD_D2: D-Sorbitol Dehydrogenase (D-Fructose Producing) | NAD+ + D-glucitol → D-Fructose + H+ + NADH | cytosol | 1.1.1.14, 1.1.1.15 | HMPREF9473_RS07120 or WP_006782507.1 | -
HEX7: Hexokinase (D-Fructose:ATP) | ATP + D-Fructose → ADP + D-Fructose 6-phosphate + H+ | cytosol | 2.7.1.1, 2.7.1.4 | - | -
XYLI2: xylose isomerase | D-glucose ⇌ D-Fructose | cytosol | 5.3.1.5 | (WP_006780077.1 or WP_006782378.1) or (HMPREF9473_RS01145 or WP_006778208.1 or WP_006780459.1 or HMPREF9473_RS12400) | -
SCALDOR: salicylaldehyde:NAD+ oxidoreductase | H2O + NAD+ + Salicylaldehyde ⇌ 2 H+ + NADH + Salicylic acid, o-Hydroxybenzoic acid | cytosol | - | HMPREF9473_RS11860 or WP_006780350.1 | -

Genes: WP_050810092.1, HMPREF9473_RS26135, HMPREF9473_RS16485, WP_006781300.1, HMPREF9473_RS12090, HMPREF9473_RS23775, HMPREF9473_RS15845, HMPREF9473_RS18965, HMPREF9473_RS16440, WP_006779064.1, WP_006778253.1, HMPREF9473_RS05445, HMPREF9473_RS01365, HMPREF9473_RS16480, HMPREF9473_RS10140, HMPREF9473_RS22035, WP_006782431.1, HMPREF9473_RS21595, HMPREF9473_RS02485, HMPREF9473_RS01775, HMPREF9473_RS16590, HMPREF9473_RS06220, HMPREF9473_RS18970, HMPREF9473_RS04755, HMPREF9473_RS18100, HMPREF9473_RS22885, HMPREF9473_RS05000, HMPREF9473_RS09655, WP_006779912.1, HMPREF9473_RS03515, HMPREF9473_RS03675, WP_006778684.1, WP_006778686.1, HMPREF9473_RS03525, HMPREF9473_RS05075, HMPREF9473_RS12950, WP_006780572.1, WP_006778990.1, WP_006778148.1, WP_006782526.1, WP_006778134.1, HMPREF9473_RS22695, HMPREF9473_RS00780, HMPREF9473_RS22430, WP_006782025.1, HMPREF9473_RS03790, HMPREF9473_RS07275, WP_006779432.1, WP_034858082.1, HMPREF9473_RS07265, HMPREF9473_RS07280, WP_006779433.1, HMPREF9473_RS07120, WP_006782507.1, HMPREF9473_RS11860, WP_006780350.1, HMPREF9473_RS03085, WP_006778598.1, WP_006780077.1, WP_006782378.1, HMPREF9473_RS01145, WP_006778208.1, WP_006780459.1, HMPREF9473_RS12400